One subsystem of Caenorhabditis_elegans_metabolic_network_model_iCEL1273 (ImNotaGit/MTA), a genome-scale metabolic model of Caenorhabditis elegans: 22 reactions and 30 genes.

reaction | equation | compartment | EC | gene rule | PMID
D-Aspartate:oxygen oxidoreductase (deaminating) | D-Aspartate + H2O + O2 => Hydrogen peroxide + Ammonium + Oxaloacetate | cytosol | - | ddo-1 or ddo-2 or ddo-3 | -
L-Aspartate:2-oxoglutarate aminotransferase | 2-Oxoglutarate + L-Aspartate <=> L-Glutamate + Oxaloacetate | cytosol | - | got-1.1 or got-1.2 or got-1.3 | -
L-glutamate 1-carboxy-lyase (4-aminobutanoate-forming) | L-Glutamate + H+ => 4-Aminobutanoate + CO2 | cytosol | - | unc-25 | -
L-Glutamate:ammonia ligase (ADP-forming) | ATP + L-Glutamate + Ammonium => ADP + L-Glutamine + H+ + Phosphate | cytosol | - | gln-1 or gln-2 or gln-3 or gln-5 or gln-6 | -
L-Glutamate:NADP+ oxidoreductase (transaminating) | 2-Oxoglutarate + L-Glutamine + H+ + Nicotinamide adenine dinucleotide phosphate - reduced => 2 L-Glutamate + Nicotinamide adenine dinucleotide phosphate | cytosol | - | W07E11.1 | -
L-Glutamate:NADP+ oxidoreductase (deaminating) | L-Glutamate + H2O + Nicotinamide adenine dinucleotide phosphate <=> 2-Oxoglutarate + H+ + Nicotinamide adenine dinucleotide phosphate - reduced + Ammonium | cytosol | - | W07E11.1 | -
L-Glutamate:NAD+ oxidoreductase (transaminating) | 2-Oxoglutarate + L-Glutamine + H+ + Nicotinamide adenine dinucleotide - reduced => 2 L-Glutamate + Nicotinamide adenine dinucleotide | cytosol | - | W07E11.1 | -
L-glutamine:D-fructose-6-phosphate isomerase (deaminating) | D-Fructose 6-phosphate + L-Glutamine => D-Glucosamine 6-phosphate + L-Glutamate | cytosol | - | gfat-1 or gfat-2 | -
L-Glutamine amidohydrolase | L-Glutamine + H2O => L-Glutamate + Ammonium | cytosol | - | glna-1 or glna-2 or glna-3 | -
L-aspartate:L-glutamine amido-ligase (AMP-forming) | L-Aspartate + ATP + L-Glutamine + H2O => AMP + L-Asparagine + L-Glutamate + H+ + Diphosphate | cytosol | - | asns-1 or asns-2 | -
L-Asparagine amidohydrolase | L-Asparagine + H2O => L-Aspartate + Ammonium | cytosol | - | C27A7.5 | -
(S)-1-pyrroline-5-carboxylate:NAD+ oxidoreductase | 1-Pyrroline-5-carboxylate + 2 H2O + Nicotinamide adenine dinucleotide => L-Glutamate + H+ + Nicotinamide adenine dinucleotide - reduced | mitochondria | - | alh-6 | -
L-glutamate:NAD+ oxidoreductase (deaminating) | L-Glutamate + H2O + Nicotinamide adenine dinucleotide <=> 2-Oxoglutarate + H+ + Nicotinamide adenine dinucleotide - reduced + Ammonium | mitochondria | - | gdh-1 | -
L-Glutamate:NADP+ oxidoreductase (deaminating) | L-Glutamate + H2O + Nicotinamide adenine dinucleotide phosphate <=> 2-Oxoglutarate + H+ + Nicotinamide adenine dinucleotide phosphate - reduced + Ammonium | mitochondria | - | gdh-1 | -
L-Aspartate:2-oxoglutarate aminotransferase | 2-Oxoglutarate + L-Aspartate <=> L-Glutamate + Oxaloacetate | mitochondria | - | got-2.1 or got-2.2 | -
4-aminobutanoate:2-oxoglutarate aminotransferase | 4-Aminobutanoate + 2-Oxoglutarate <=> L-Glutamate + Succinic semialdehyde | mitochondria | - | gta-1 | -
L-Alanine:2-oxoglutarate aminotransferase | 2-Oxoglutarate + L-Alanine <=> L-Glutamate + Pyruvate | mitochondria | - | C32F10.8 | -
L-Alanine:glyoxylate aminotransferase | L-Alanine + Glyoxylate <=> Glycine + Pyruvate | mitochondria | - | T09B4.8 or agxt-1 | -
L-glutamate 1-carboxy-lyase (4-aminobutanoate-forming) | L-Glutamate + H+ => 4-Aminobutanoate + CO2 | mitochondria | - | unc-25 | -
Succinate-semialdehyde:NAD+ oxidoreductase | Succinic semialdehyde + Nicotinamide adenine dinucleotide + H2O => Succinate + Nicotinamide adenine dinucleotide - reduced + 2 H+ | mitochondria | - | alh-7 | -
(S)-1-pyrroline-5-carboxylate:NADP+ oxidoreductase | 1-Pyrroline-5-carboxylate + 2 H2O + Nicotinamide adenine dinucleotide phosphate => L-Glutamate + H+ + Nicotinamide adenine dinucleotide phosphate - reduced | mitochondria | - | alh-6 | -
L-Alanine:glyoxylate aminotransferase | L-Alanine + Glyoxylate <=> Glycine + Pyruvate | cytosol | - | T09B4.8 or agxt-1 | -

Subsystem: Alanine, aspartate and glutamate metabolism